40091.23 (emmamglass/Bacterial_Pathogens_GENRE_Database): Glycerophospholipid metabolism
Organism: Helcococcus kunzii
14 reactions and 8 genes.
The model file names no subsystems; reactions are grouped by the subsystem or pathway that their identifiers have in BiGG, VMH, KEGG or MetaCyc, so a group may be only a fragment of its pathway.
Gene identifiers with a prefix, such as fsi:Flexsi_0525, appear to be sequence matches in KEGG and can belong to other species.

reaction | equation | compartment | EC | gene rule | PMID
rxn06086_c: Phosphatidylethanolamine phosphatidohydrolase | Phosphatidylethanolamine + H2O <-> H+ + Aminoethanol + 1,2-diacyl-sn-glycerol 3-phosphate | cytosol | 3.1.4.4 | fsi:Flexsi_0525 | -
rxn05963_c: Phosphatidylcholine phosphatidohydrolase | Lecithin + H2O <-> Choline + H+ + 1,2-diacyl-sn-glycerol 3-phosphate | cytosol | 3.1.4.4 | fsi:Flexsi_0525 | -
rxn06043_c: CTP:phosphatidate cytidyltransferase | CTP + 1,2-diacyl-sn-glycerol 3-phosphate <-> PPi + CDP-diacylglycerol | cytosol | 2.7.7.41 | pmic:NW74_04395 | -
rxn06045_c: CDPdiacylglycerol:sn-glycerol-3-phosphate 3-phosphatidyltransferase | Glycerol-3-phosphate + CDP-diacylglycerol <-> Phosphatidylglycerophosphate + CMP + H+ | cytosol | 2.7.8.5 | apr:Apre_0617 | -
rxn06080_c: Phosphatidylglycerophosphate phosphohydrolase | H2O + Phosphatidylglycerophosphate <-> Phosphate + Phosphatidylglycerol | cytosol | 3.1.3.27 | bpu:BPUM_1917 | -
rxn07267_c: cardiolipin synthase | 2 Phosphatidylglycerol <-> Glycerol + Cardiolipin | cytosol | 2.7.8.- | lacy:A4V08_02720 | -
rxn29959_c: Glycerophosphodiester phosphodiesterase (Glycerophosphoethanolamine) | Glycerophosphoethanolamine + H2O -> H+ + Glycerol-3-phosphate + Aminoethanol | cytosol | 3.1.4.2, 3.1.4.46 | abae:CL176_06840 | -
rxn37873_c: 1.1.1.8-RXN | NAD + Glycerol-3-phosphate <-> NADH + H+ + Glycerone-phosphate | cytosol | 1.1.1.8, 1.1.1.94 | apr:Apre_0918 | -
rxn31786_c: Glycerol-3-Phosphate Dehydrogenase (Nad(P)+)-(Nadp) | NADP + Glycerol-3-phosphate <-> NADPH + H+ + Glycerone-phosphate | cytosol | 1.1.1.94 | apr:Apre_0918 | -
rxn33398_c: Sn-Glycero-3-Phosphocholine Glycerophosphohydrolase | Glycerophosphocholine + H2O -> H+ + Glycerol-3-phosphate + Choline | cytosol | 3.1.4.2, 3.1.4.46 | abae:CL176_06840 | -
rxn06091_c: S-Adenosyl-L-methionine:phosphatidylethanolamine N-methyltransferase | S-Adenosyl-L-methionine + Phosphatidylethanolamine <-> Phosphatidyl-N-methylethanolamine + S-Adenosyl-homocysteine + H+ | cytosol | 2.1.1.17 | msi:Msm_0028 | -
rxn32753_c: S-Adenosyl-L-Methionine:Phosphatidyl-N-Dimethylethanolamine N-Methyltransferase | Phosphatidyl-N-dimethylethanolamine + S-Adenosyl-L-methionine <-> S-Adenosyl-homocysteine + H+ + Lecithin | cytosol | 2.1.1.71 | msi:Msm_0028 | -
rxn33063_c: Phosphatidyl-N-Methylethanolamine N-Methyltransferase | S-Adenosyl-L-methionine + Phosphatidyl-N-methylethanolamine <-> S-Adenosyl-homocysteine + H+ + Phosphatidyl-N-dimethylethanolamine | cytosol | 2.1.1.71 | msi:Msm_0028 | -
rxn40163_c: 2,3-bis-(O-phytanyl)-sn-glycerol 1-phosphate:acceptor oxidoreductase | A + (2S)-2,3-bis{[(3R,7R,11R)-3,7,11,15-tetramethylhexadecyl]oxy}propyl phosphate <-> 2,3-Bis-O-(geranylgeranyl)glycerol 1-phosphate + AH2 | cytosol | 1.3.99.34 | - | -

Genes: apr:Apre_0617, apr:Apre_0918, fsi:Flexsi_0525, abae:CL176_06840, msi:Msm_0028, pmic:NW74_04395, lacy:A4V08_02720, bpu:BPUM_1917